Membrane bioenergetics in an organism or community that the file does not name
Subsystem of SRR9275396.asm1 (Gibbons-Lab/2021_microbiome_course_data), a genome-scale metabolic model of an organism or community that the file does not name. It holds 3 reactions and 4 genes.
The model file names no subsystems; reactions are grouped by the subsystem or pathway that their identifiers have in BiGG, VMH, KEGG or MetaCyc, so a group may be only a fragment of its pathway.

1. Menaquinol oxidase  71 protons (CYTB_B2)
   2 H+ [cytosol] + Menaquinol 7 [cytosol] + 0.5 O2 [cytosol] -> H2O [cytosol] + 2 H+ [extracellular space] + Menaquinone 7 [cytosol]
   Genes: k141_40_69 or (k141_18_61 and k141_40_69)
   MetaNetX MNXR97037

2. FMN reductase  NADPH dependent (FMNRy)
   FMN C17H19N4O9P + H+ + NADPH -> Flavin mononucleotide reduced C17H21N4O9P + NADP+  (cytosol)
   Genes: k141_115_10
   MetaNetX MNXR99608

3. Nitrate reductase (NTR3B)
   2 H+ [cytosol] + Menaquinol 7 [cytosol] + Nitrate [cytosol] -> H2O [cytosol] + 2 H+ [extracellular space] + Menaquinone 7 [cytosol] + Nitrite [cytosol]
   Genes: k141_83_97
   MetaNetX MNXR102059